# Amino sugar and nucleotide sugar metabolism - Escherichia coli O45:K1:H7 S88 (ExPEC)
KEGG pathway ecz00520
Organism: Escherichia coli O45:K1:H7 S88 (ExPEC) (Prokaryotes > Bacteria > Enterobacteria > Escherichia)
The steps and any description are KEGG's general ones. This genome's genes are matched to them by orthology.
Class: Metabolism > Carbohydrate metabolism

UDP-MurNAc biosynthesis, Fru-6P => UDP-MurNAc (module M00995, complete in this genome):
1) D-Fructose 6-phosphate => D-Glucosamine 6-phosphate. L-Glutamine + D-Fructose 6-phosphate <=> L-Glutamate + D-Glucosamine 6-phosphate (R00768, EC 2.6.1.16). Catalysed by glutamine---fructose-6-phosphate transaminase (isomerizing): glmS (ECS88_4151).
2) D-Glucosamine 6-phosphate <=> alpha-D-Glucosamine 1-phosphate. alpha-D-Glucosamine 1-phosphate <=> D-Glucosamine 6-phosphate (R02060, EC 5.4.2.10). Catalysed by phosphoglucosamine mutase: glmM (ECS88_3558).
3) alpha-D-Glucosamine 1-phosphate => N-Acetyl-alpha-D-glucosamine 1-phosphate. Acetyl-CoA + alpha-D-Glucosamine 1-phosphate <=> CoA + N-Acetyl-alpha-D-glucosamine 1-phosphate (R05332, EC 2.3.1.157). Catalysed by bifunctional UDP-N-acetylglucosamine pyrophosphorylase / glucosamine-1-phosphate N-acetyltransferase: glmU (ECS88_4152).
4) N-Acetyl-alpha-D-glucosamine 1-phosphate => UDP-N-acetyl-alpha-D-glucosamine. UTP + N-Acetyl-alpha-D-glucosamine 1-phosphate <=> Diphosphate + UDP-N-acetyl-alpha-D-glucosamine (R00416, EC 2.7.7.23). Catalysed by bifunctional UDP-N-acetylglucosamine pyrophosphorylase / glucosamine-1-phosphate N-acetyltransferase: glmU.
5) UDP-N-acetyl-alpha-D-glucosamine => UDP-N-acetyl-3-(1-carboxyvinyl)-D-glucosamine. Phosphoenolpyruvate + UDP-N-acetyl-alpha-D-glucosamine <=> UDP-N-acetyl-3-(1-carboxyvinyl)-D-glucosamine + Orthophosphate (R00660, EC 2.5.1.7). Catalysed by UDP-N-acetylglucosamine 1-carboxyvinyltransferase: murA (ECS88_3571).
6) UDP-N-acetyl-3-(1-carboxyvinyl)-D-glucosamine => UDP-N-acetylmuramate. UDP-N-acetylmuramate + NAD+ <=> UDP-N-acetyl-3-(1-carboxyvinyl)-D-glucosamine + NADH + H+ (R03191, EC 1.3.1.98). Catalysed by UDP-N-acetylmuramate dehydrogenase: murB (ECS88_4436). Alternatively: UDP-N-acetylmuramate + NADP+ <=> UDP-N-acetyl-3-(1-carboxyvinyl)-D-glucosamine + NADPH + H+ (R03192, EC 1.3.1.98). Catalysed by UDP-N-acetylmuramate dehydrogenase: murB.

UDP-Glc biosynthesis, Glc => UDP-Glc (module M00549, complete in this genome):
1) alpha-D-Glucose => alpha-D-Glucose 6-phosphate. ATP + alpha-D-Glucose <=> ADP + alpha-D-Glucose 6-phosphate (R01786, EC 2.7.1.2). Catalysed by glucokinase: glk (ECS88_2583).
2) alpha-D-Glucose 6-phosphate <=> D-Glucose 1-phosphate. D-Glucose 1-phosphate <=> alpha-D-Glucose 6-phosphate (R00959, EC 5.4.2.2). Catalysed by phosphoglucomutase: pgm (ECS88_0725).
3) D-Glucose 1-phosphate <=> UDP-glucose. UTP + D-Glucose 1-phosphate <=> Diphosphate + UDP-glucose (R00289, EC 2.7.7.9). Catalysed by UTP--glucose-1-phosphate uridylyltransferase: galU (ECS88_1304), galF (ECS88_2139).

GDP-Man biosynthesis, Fru-6P => GDP-Man (module M01000, complete in this genome):
1) D-Fructose 6-phosphate <=> D-Mannose 6-phosphate. D-Mannose 6-phosphate <=> D-Fructose 6-phosphate (R00772, EC 5.3.1.8). Catalysed by mannose-6-phosphate isomerase: manA (ECS88_1659).
2) D-Mannose 6-phosphate <=> D-Mannose 1-phosphate (R01818, EC 5.4.2.8). Catalysed by phosphomannomutase: cpsG (ECS88_2145).
3) D-Mannose 1-phosphate <=> GDP-mannose. GTP + D-Mannose 1-phosphate <=> Diphosphate + GDP-mannose (R00885, EC 2.7.7.13). Catalysed by mannose-1-phosphate guanylyltransferase: cpsB (ECS88_2146).

UDP-Gal biosynthesis, Gal => UDP-Gal (module M00554, complete in this genome):
1) alpha-D-Galactose => alpha-D-Galactose 1-phosphate. ATP + alpha-D-Galactose <=> ADP + alpha-D-Galactose 1-phosphate (R01092, EC 2.7.1.6). Catalysed by galactokinase: galK (ECS88_0773).
2) alpha-D-Galactose 1-phosphate <=> UDP-alpha-D-galactose. UDP-glucose + alpha-D-Galactose 1-phosphate <=> D-Glucose 1-phosphate + UDP-alpha-D-galactose (R00955, EC 2.7.7.12). Catalysed by UDPglucose--hexose-1-phosphate uridylyltransferase: galT (ECS88_0774).

Further reactions:
  1,6-Anhydro-N-acetyl-beta-muramate => N-Acetylmuramic acid 6-phosphate. ATP + 1,6-Anhydro-N-acetyl-beta-muramate + H2O <=> ADP + N-Acetylmuramic acid 6-phosphate (R12755, EC 2.7.1.170). Catalysed by anhydro-N-acetylmuramic acid kinase: anmK (ECS88_1688).
  UDP-glucose => UDP-glucuronate. UDP-glucose + H2O + 2 NAD+ <=> UDP-glucuronate + 2 NADH + 2 H+ (R00286, EC 1.1.1.22). Catalysed by UDPglucose 6-dehydrogenase: ugd (ECS88_2127).
  N-Acetyl-D-glucosamine => N-Acetyl-D-glucosamine 6-phosphate. ATP + N-Acetyl-D-glucosamine <=> ADP + N-Acetyl-D-glucosamine 6-phosphate (R01201, EC 2.7.1.59). Catalysed by N-acetylglucosamine kinase: ycfX (ECS88_1133).
  UDP-glucose <=> UDP-alpha-D-galactose (R00291, EC 5.1.3.2). Catalysed by UDP-glucose 4-epimerase: galE (ECS88_0775).
  D-Glucosamine 6-phosphate => D-Fructose 6-phosphate. D-Glucosamine 6-phosphate + H2O <=> D-Fructose 6-phosphate + Ammonia (R00765, EC 3.5.99.6). Catalysed by glucosamine-6-phosphate deaminase: nagB (ECS88_0703).
  UDP-N-acetyl-alpha-D-glucosamine <=> UDP-N-acetyl-D-mannosamine (R00420, EC 5.1.3.14). Catalysed by UDP-N-acetylglucosamine 2-epimerase (non-hydrolysing): rffE (ECS88_4208).
  Chitin => N-Acetyl-D-glucosamine. Chitin + H2O <=> N-Acetyl-D-glucosamine + Chitin (R01206, EC 3.2.1.14). Catalysed by bifunctional chitinase/lysozyme: chiA (ECS88_3726).
  N-Acetyl-D-mannosamine => N-Acetyl-D-mannosamine 6-phosphate. ATP + N-Acetyl-D-mannosamine <=> ADP + N-Acetyl-D-mannosamine 6-phosphate (R02705, EC 2.7.1.60). Catalysed by N-acylmannosamine kinase: nanK (ECS88_3599).
  N-Acetyl-D-mannosamine 6-phosphate <=> N-Acetyl-D-glucosamine 6-phosphate. N-Acetyl-D-glucosamine 6-phosphate <=> N-Acetyl-D-mannosamine 6-phosphate (R02087, EC 5.1.3.9). Catalysed by N-acylglucosamine-6-phosphate 2-epimerase: nanE (ECS88_3600).
  N-Acetyl-D-glucosamine 6-phosphate => D-Glucosamine 6-phosphate. N-Acetyl-D-glucosamine 6-phosphate + H2O <=> D-Glucosamine 6-phosphate + Acetate (R02059, EC 3.5.1.25). Catalysed by N-acetylglucosamine-6-phosphate deacetylase: nagA (ECS88_0702).
  N-Acetyl-D-glucosamine => N-Acetyl-D-glucosamine 6-phosphate. Protein N(pi)-phospho-L-histidine + N-Acetyl-D-glucosamine <=> Protein histidine + N-Acetyl-D-glucosamine 6-phosphate (R05199, EC 2.7.1.193). Catalysed by sugar PTS system EIIA component: crr (ECS88_2607); N-acetylglucosamine PTS system EIICBA or EIICB component: nagE (ECS88_0704).
  Chitin => Chitobiose. Chitin + H2O <=> Chitobiose + Chitin (R02334, EC 3.2.1.14). Catalysed by bifunctional chitinase/lysozyme: chiA.
  Chitobiose => N-Acetyl-D-glucosamine. Chitobiose + H2O <=> 2 N-Acetyl-D-glucosamine (R00022, EC 3.2.1.52). Catalysed by beta-N-acetylhexosaminidase: nagZ (ECS88_1121).
  N-Acetylmuramic acid 6-phosphate <=> N-Acetyl-D-glucosamine 6-phosphate. (R)-Lactate + N-Acetyl-D-glucosamine 6-phosphate <=> N-Acetylmuramic acid 6-phosphate + H2O (R08555, EC 4.2.1.126). Catalysed by N-acetylmuramic acid 6-phosphate etherase: yfeU (ECS88_2616).
  N-Acetylmuramate => N-Acetylmuramic acid 6-phosphate. N-Acetylmuramate + Protein N(pi)-phospho-L-histidine <=> N-Acetylmuramic acid 6-phosphate + Protein histidine (R08559, EC 2.7.1.192). Catalysed by sugar PTS system EIIA component: crr; N-acetylmuramic acid PTS system EIICB component: murP (ECS88_2617).
  alpha-D-Glucose 6-phosphate <=> beta-D-Fructose 6-phosphate (R02740, EC 5.3.1.9). Catalysed by glucose-6-phosphate isomerase: pgi (ECS88_4498).
  alpha-D-Glucose 6-phosphate <=> D-Fructose 6-phosphate (R13199, EC 5.3.1.9). Catalysed by glucose-6-phosphate isomerase: pgi.
  D-Glucose 1-phosphate <=> ADP-glucose. ATP + D-Glucose 1-phosphate <=> Diphosphate + ADP-glucose (R00948, EC 2.7.7.27). Catalysed by glucose-1-phosphate adenylyltransferase: glgC (ECS88_3828).
  D-Mannose => D-Mannose 6-phosphate. Protein N(pi)-phospho-L-histidine + D-Mannose <=> Protein histidine + D-Mannose 6-phosphate (R02630, EC 2.7.1.191). Catalysed by mannose PTS system EIIAB component: manX (ECS88_1869); mannose PTS system EIIC component: manY (ECS88_1870); mannose PTS system EIID component: manZ (ECS88_1871).
  GDP-L-fucose <=> GDP-4-dehydro-6-deoxy-D-mannose. GDP-L-fucose + NADP+ <=> GDP-4-dehydro-6-deoxy-D-mannose + NADPH + H+ (R05692, EC 1.1.1.271). Catalysed by GDP-L-fucose synthase: fcl (ECS88_2149).
  D-Fructose => D-Fructose 6-phosphate. ATP + D-Fructose <=> ADP + D-Fructose 6-phosphate (R00760, EC 2.7.1.4). Catalysed by fructokinase: mak (ECS88_0389), ECS88_4073.
  D-Glucose => alpha-D-Glucose 6-phosphate. Protein N(pi)-phospho-L-histidine + D-Glucose <=> Protein histidine + alpha-D-Glucose 6-phosphate (R02738, EC 2.7.1.199). Catalysed by sugar PTS system EIIA component: crr; glucose PTS system EIICB or EIICBA component: ptsG (ECS88_1115); maltose/glucose PTS system EIICB component: malX (ECS88_1668), ECS88_3110; glucose PTS system EIICBA or EIICB component: ptsG (ECS88_4263).

Other genes on the map:
  neuB (ECS88_3330): N-acylneuraminate-9-phosphate synthase [K01654; EC 2.5.1.56]
  nanA (ECS88_3602): N-acetylneuraminate lyase [K01639; EC 4.1.3.3]
  neuA (ECS88_3329): N-acylneuraminate cytidylyltransferase [K00983; EC 2.7.7.43]
  rffD (ECS88_4209): UDP-N-acetyl-D-mannosaminuronic acid dehydrogenase [K02472; EC 1.1.1.336]
  yfbG (ECS88_2404): fused UDP-L-Ara4N formyltransferase; UDP-GlcA C-4'-decarboxylase [K10011; EC 2.1.2.13, 1.1.1.305]
  yfbE (ECS88_2402): uridine 5'-(beta-1-threo-pentapyranosyl-4-ulose diphosphate) aminotransferase, PLP-dependent [K07806; EC 2.6.1.87]
  yfbF (ECS88_2403): undecaprenyl phosphate-L-Ara4FN transferase [K10012; EC 2.4.2.53]
  yfbH (ECS88_2405): conserved hypothetical protein [K13014; EC 3.5.1.-]
  gmd (ECS88_2150): GDP-D-mannose dehydratase, NAD(P)-binding [K01711; EC 4.2.1.47]

Compounds on the reference map, across all species:
UDP-glucose; D-Glucose; UDP-N-acetyl-alpha-D-glucosamine; UDP-alpha-D-galactose; D-Fructose 6-phosphate; D-Fructose; GDP-mannose; D-Glucose 1-phosphate; CMP-N-acetylneuraminate; N-Acetyl-D-glucosamine; D-Mannose; UDP-glucuronate; D-Xylose; UDP-D-xylose; D-Glucuronate; UDP-N-acetyl-D-galactosamine; D-Arabinose; L-Arabinose; alpha-D-Glucose; N-Acetylneuraminate; D-Mannose 6-phosphate; GDP-L-fucose; D-Glucosamine; D-Galacturonate; D-Glucosamine 6-phosphate; N-Acetyl-D-glucosamine 6-phosphate; GDP-glucose; alpha-D-Galactose 1-phosphate; Chitin; ADP-glucose; CDP-glucose; UDP-D-galacturonate; D-Mannose 1-phosphate; N-Acetyl-D-mannosamine; alpha-D-Glucose 6-phosphate; Pectin; Chitosan; UDP-L-arabinose; GDP-D-mannuronate; alpha-D-Galactose; Ferricytochrome b5; Ferrocytochrome b5; L-Fucose; UDP-N-acetylmuramate; N-Acetyl-D-galactosamine; UDP-N-acetyl-D-mannosamine; CDP-4-dehydro-6-deoxy-D-glucose; GDP-4-dehydro-6-deoxy-D-mannose; UDP-apiose; Chitobiose; CDP-abequose; UDP-L-rhamnose; GDP-L-galactose; 1,4-beta-D-Xylan; Arabinan; N-Acetylmuramate; GDP-6-deoxy-D-talose; L-Fucose 1-phosphate; GDP-6-deoxy-D-mannose; N-Glycoloyl-neuraminate; CDP-3,6-dideoxy-D-glucose; CDP-3,6-dideoxy-D-mannose; CMP-N-glycoloylneuraminate; UDP-alpha-D-galactofuranose; beta-L-Arabinose 1-phosphate; 1-Phospho-alpha-D-galacturonate; UDP-4-dehydro-6-deoxy-D-glucose; N-Acetyl-D-mannosamine 6-phosphate; CDP-4-dehydro-3,6-dideoxy-D-glucose; N-Acetyl-alpha-D-glucosamine 1-phosphate; UDP-N-acetyl-2-amino-2-deoxy-D-glucuronate; UDP-2-acetamido-4-dehydro-2,6-dideoxyglucose; UDP-2-acetamido-4-amino-2,4,6-trideoxy-alpha-D-glucose; UDP-N-acetyl-3-(1-carboxyvinyl)-D-glucosamine; D-Glucuronate 1-phosphate; D-Glucosaminide; alpha-D-Glucosamine 1-phosphate; UDP-N-acetyl-D-mannosaminouronate; N-Acetylneuraminate 9-phosphate; D-Galactosamine 6-phosphate; UDP-6-sulfoquinovose; UDP-N-acetyl-D-galactosaminuronic acid; GDP-L-gulose; UDP-L-Ara4N; UDP-L-Ara4FN; UDP-L-Ara4O; Undecaprenyl phosphate alpha-L-Ara4FN; Undecaprenyl phosphate alpha-L-Ara4N; alpha-D-Arabinopyranose 1-phosphate; N-Acetylmuramic acid 6-phosphate; GDP-D-arabinopyranose; CDP-4-dehydro-3,6-dideoxy-D-glucose epimer; CDP-ascarylose; UDP-4-keto-rhamnose; N-Acetyl-alpha-D-galactosamine 1-phosphate; UDP-L-arabinofuranose; UDP-2,3-diacetamido-2,3-dideoxy-alpha-D-glucuronate; UDP-2,3-diacetamido-2,3-dideoxy-alpha-D-mannuronate; 1,6-Anhydro-N-acetyl-beta-muramate; UDP-2-acetamido-2,6-dideoxy-beta-L-arabino-hexos-4-ulose; UDP-4-amino-4,6-dideoxy-N-acetyl-beta-L-altrosamine; UDP-2,4-bis(acetamido)-2,4,6-trideoxy-beta-L-altropyranose; 2,4-Bis(acetamido)-2,4,6-trideoxy-beta-L-altropyranose; Pseudaminic acid; CMP-pseudaminic acid; UDP-N,N'-diacetylbacillosamine; UDP-2-acetamido-3-amino-2,3-dideoxy-alpha-D-glucuronate; UDP-2-acetamido-2-deoxy-alpha-D-ribo-hex-3-uluronate; N,N'-Diacetyllegionaminate; CMP-N,N'-diacetyllegionaminate; 2,4-Diacetamido-2,4,6-trideoxy-D-mannopyranose; GDP-4-amino-4,6-dideoxy-alpha-D-mannose; GDP-4-acetamido-4,6-dideoxy-alpha-D-mannose; 3-Deoxy-D-glycero-D-galacto-non-2-ulopyranosonate; N-Acetylmuramic acid alpha-1-phosphate; 3-Deoxy-D-glycero-D-galacto-non-2-ulopyranosonate 9-phosphate; CMP-3-deoxy-D-glycero-D-galacto-non-2-ulopyranosonate; alpha-D-Galactosamine 1-phosphate

Modules complete in this genome:
  UDP-Glc biosynthesis, Glc => UDP-Glc (M00549)
  UDP-Gal biosynthesis, Gal => UDP-Gal (M00554)
  UDP-GlcNAc biosynthesis, prokaryotes, Fru-6P => UDP-GlcNAc (M00909)
  UDP-MurNAc biosynthesis, Fru-6P => UDP-MurNAc (M00995)
  GDP-Man biosynthesis, Fru-6P => GDP-Man (M01000)

Related pathways:
  Glycolysis / Gluconeogenesis; Pentose and glucuronate interconversions; Fructose and mannose metabolism; Galactose metabolism; Ascorbate and aldarate metabolism; Starch and sucrose metabolism; Polyketide sugar unit biosynthesis; Acarbose and validamycin biosynthesis; Lipopolysaccharide biosynthesis; Peptidoglycan biosynthesis
